Fatty acid elongation in an organism or community that the file does not name
Subsystem of Skeletal Muscle ['T1(81384)'] (ACabbia/tissueModels-distance), a genome-scale metabolic model of an organism or community that the file does not name. It holds 10 reactions and 7 genes.
The model file names no subsystems; reactions are grouped by the subsystem or pathway that their identifiers have in BiGG, VMH, KEGG or MetaCyc, so a group may be only a fragment of its pathway.

1. stearoyl-CoA desaturase (n-C18:0CoA -> n-C18:1CoA)
   H+ + NADH(2-) + dioxygen + stearoyl-CoA(4-) -> 2 H2O + NAD(1-) + (11E)-octadecenoyl-CoA(4-)  (cytoplasm)
   Genes: HGNC:10571

2. stearoyl-CoA desaturase (n-C18:0CoA -> n-C18:1CoA)
   H+ + NADH(2-) + dioxygen + stearoyl-CoA(4-) -> 2 H2O + NAD(1-) + trans-2-octadecenoyl-CoA  (cytoplasm)
   Genes: HGNC:10571

3. fatty acyl-CoA desaturase (n-C18:1CoA -> n-C18:2CoA)
   H+ + NADH(2-) + dioxygen + oleoyl-CoA(4-) -> 2 H2O + linoelaidyl coenzyme A + NAD(1-)  (cytoplasm)
   Genes: HGNC:3575

4. fatty-acyl-CoA elongation (n-C20:4CoA)
   arachidonoyl-CoA(4-) + 5 H+ + malonyl-CoA(5-) + 4 NADPH(4-) + dioxygen -> (7Z,10Z,13Z,16Z)-docosatetraenoyl-CoA(4-) + CO2 + coenzyme A(4-) + 3 H2O + 4 NADP(3-)  (cytoplasm)
   Genes: HGNC:14415 or HGNC:14416 or HGNC:15829 or HGNC:21308

5. fatty acyl-CoA synthase (n-C8:0CoA), lumped reaction, EC 2.3.1.86
   acetyl-CoA(4-) + 9 H+ + 3 malonyl-CoA(5-) + 6 NADPH(4-) -> 3 CO2 + 3 coenzyme A(4-) + 3 H2O + 6 NADP(3-) + octanoyl-CoA(4-)  (cytoplasm)
   Genes: HGNC:3594

6. fatty acyl-CoA synthase (n-C10:0CoA), EC 2.3.1.86
   3 H+ + malonyl-CoA(5-) + 2 NADPH(4-) + octanoyl-CoA(4-) -> CO2 + coenzyme A(4-) + decanoyl-CoA(4-) + H2O + 2 NADP(3-)  (cytoplasm)
   Genes: (HGNC:14416 and HGNC:15829 and HGNC:21308 and HGNC:3594) or HGNC:3594

7. fatty-acyl-CoA synthase (n-C12:0CoA), EC 2.3.1.86
   decanoyl-CoA(4-) + 3 H+ + malonyl-CoA(5-) + 2 NADPH(4-) -> CO2 + coenzyme A(4-) + lauroyl-CoA(4-) + H2O + 2 NADP(3-)  (cytoplasm)
   Genes: (HGNC:14416 and HGNC:15829 and HGNC:21308 and HGNC:3594) or HGNC:3594

8. fatty-acyl-CoA synthase (n-C14:0CoA), EC 2.3.1.86
   lauroyl-CoA(4-) + 3 H+ + malonyl-CoA(5-) + 2 NADPH(4-) -> CO2 + coenzyme A(4-) + H2O + 2 NADP(3-) + myristoyl-CoA(4-)  (cytoplasm)
   Genes: (HGNC:14416 and HGNC:15829 and HGNC:21308 and HGNC:3594) or HGNC:3594

9. fatty-acyl-CoA synthase (n-C16:0CoA), EC 2.3.1.86
   3 H+ + malonyl-CoA(5-) + 2 NADPH(4-) + myristoyl-CoA(4-) -> CO2 + coenzyme A(4-) + H2O + 2 NADP(3-) + palmitoyl-CoA(4-)  (cytoplasm)
   Genes: (HGNC:14416 and HGNC:15829 and HGNC:21308 and HGNC:3594) or HGNC:3594

10. palmitoyl-CoA desaturase (n-C16:0CoA -> n-C16:1CoA)
   H+ + NADH(2-) + dioxygen + palmitoyl-CoA(4-) -> 2 H2O + (E)-hexadec-2-enoyl-CoA(4-) + NAD(1-)  (cytoplasm)
   Genes: HGNC:10571